Cardiolipin Biosynthesis CL(20:4(5Z,8Z,11Z,14Z)/18:2(9Z,12Z)/16:1(9Z)/16:0) (SMP0324865)

Organism: Mus musculus
Category: Metabolite Pathway / Metabolic

Summary:
Cardiolipin (CL) is an important component of the inner mitochondrial membrane where it constitutes about 20% of the total lipid composition. It is essential for the optimal function of numerous enzymes that are involved in mitochondrial energy metabolism (Wikipedia). Cardiolipin biosynthesis occurs mainly in the mitochondria, but there also exists an alternative synthesis route for CDP-diacylglycerol that takes place in the endoplasmic reticulum. This second route may supplement this pathway. All membrane-localized enzymes are coloured dark green in the image. First, dihydroxyacetone phosphate (or glycerone phosphate) from glycolysis is used by the cytosolic enzyme glycerol-3-phosphate dehydrogenase [NAD(+)] to synthesize sn-glycerol 3-phosphate. Second, the mitochondrial outer membrane enzyme glycerol-3-phosphate acyltransferase esterifies an acyl-group to the sn-1 position of sn-glycerol 3-phosphate to form 1-acyl-sn-glycerol 3-phosphate (lysophosphatidic acid or LPA). Third, the enzyme 1-acyl-sn-glycerol-3-phosphate acyltransferase converts LPA into phosphatidic acid (PA or 1,2-diacyl-sn-glycerol 3-phosphate) by esterifying an acyl-group to the sn-2 position of the glycerol backbone. PA is then transferred to the inner mitochondrial membrane to continue cardiolipin synthesis. Fourth, magnesium-dependent phosphatidate cytidylyltransferase catalyzes the conversion of PA into CDP-diacylglycerol. Fifth, CDP-diacylglycerol--glycerol-3-phosphate 3-phosphatidyltransferase synthesizes phosphatidylglycerophosphate (PGP). Sixth, phosphatidylglycerophosphatase and protein-tyrosine phosphatase dephosphorylates PGP to form phosphatidylglycerol (PG). Last, cardiolipin synthase catalyzes the synthesis of cardiolipin by transferring a phosphatidyl group from a second CDP-diacylglycerol to PG. It requires a divalent metal cation cofactor.

Proteins:
Glycerol-3-phosphate dehydrogenase [NAD(+)], cytoplasmic (Gpd1, P13707); Glycerol-3-phosphate dehydrogenase [NAD(+)], cytoplasmic (Gpd1, Q5DTS5); 1-Acyl-sn-glycerol-3-phosphate acyltransferase epsilon (Agpat5, Q9D1E8); 1-acyl-sn-glycerol-3-phosphate acyltransferase epsilon (Agpat5, Q8CGN6); Phosphatidate cytidylyltransferase 2 (Cds2, Q99L43); Phosphatidate cytidylyltransferase 2 (Cds2, Q6NSU1); CDP-diacylglycerol--glycerol-3-phosphate 3-phosphatidyltransferase, mitochondrial (Pgs1, Q8BHF7); CDP-diacylglycerol--glycerol-3-phosphate 3-phosphatidyltransferase, mitochondrial (Pgs1, Q8R4R7); Phosphatidylglycerophosphatase and protein-tyrosine phosphatase 1 (Ptpmt1, Q66GT5); Phosphatidylglycerophosphatase and protein-tyrosine phosphatase 1 (Ptpmt1, Q9D622); Glycerol-3-phosphate acyltransferase; Cardiolipin synthase

Genes in the diagram:
Gpam, Crls1

Metabolites:
Arachidonyl-CoA; CDP-DG(16:1(9Z)/16:0); CDP-DG(20:4(5Z,8Z,11Z,14Z)/18:2(9Z,12Z)); Coenzyme A; Cytidine monophosphate; Cytidine triphosphate; Dihydroxyacetone phosphate; Glycerol 3-phosphate; Hydrogen Ion; Linoleoyl-CoA; LysoPA(20:4(5Z,8Z,11Z,14Z)/0:0); NAD; NADH; PA(20:4(5Z,8Z,11Z,14Z)/18:2(9Z,12Z)); PG(16:0/16:0); PGP(20:4(5Z,8Z,11Z,14Z)/18:2(9Z,12Z)); Phosphate; Pyrophosphate; Water

Reactions among these elements:
1. Dihydroxyacetone phosphate + NADH => Glycerol 3-phosphate + NAD; catalysed by Glycerol-3-phosphate dehydrogenase [NAD(+)], cytoplasmic (Gpd1)
2. Arachidonyl-CoA + Glycerol 3-phosphate => Coenzyme A + LysoPA(20:4(5Z,8Z,11Z,14Z)/0:0); catalysed by Glycerol-3-phosphate acyltransferase (Gpam)
3. LysoPA(20:4(5Z,8Z,11Z,14Z)/0:0) + Linoleoyl-CoA => PA(20:4(5Z,8Z,11Z,14Z)/18:2(9Z,12Z)) + Coenzyme A; catalysed by 1-Acyl-sn-glycerol-3-phosphate acyltransferase epsilon (Agpat5)
4. Cytidine triphosphate + PA(20:4(5Z,8Z,11Z,14Z)/18:2(9Z,12Z)) => Pyrophosphate + CDP-DG(20:4(5Z,8Z,11Z,14Z)/18:2(9Z,12Z)); catalysed by Phosphatidate cytidylyltransferase 2 (Cds2)
5. CDP-DG(20:4(5Z,8Z,11Z,14Z)/18:2(9Z,12Z)) + Glycerol 3-phosphate => PGP(20:4(5Z,8Z,11Z,14Z)/18:2(9Z,12Z)) + Cytidine monophosphate; catalysed by CDP-diacylglycerol--glycerol-3-phosphate 3-phosphatidyltransferase, mitochondrial (Pgs1)

References:
PMID 3027100, PMID 3755721, PMID 3015943, PMID 1721057, PMID 16682971, PMID 16141072